Pantothenate and coa biosynthesis in Saccharomyces cerevisiae S288C
Subsystem of Model Exported from COBRA Toolbox (hongzhonglu/yeast_GEM_multi_omics_analysis), a genome-scale metabolic model of Saccharomyces cerevisiae S288C. It holds 9 reactions and 10 genes.

reaction | equation | compartment | EC | gene rule | PMID
r_0019: 2-dehydropantoate 2-reductase | 2-dehydropantoate + H+ + NADPH → (R)-pantoate + NADP(+) | cytoplasm | - | PAN5 | -
r_0843: pantothenate synthase | (R)-pantoate + ATP + beta-alanine → (R)-pantothenate + AMP + diphosphate + H+ | cytoplasm | - | PAN6 | -
r_0842: pantothenate kinase | (R)-pantothenate + ATP → (R)-4'-phosphopantothenic acid + ADP + H+ | cytoplasm | - | CAB1 | -
r_0905: phosphopantothenate-cysteine ligase | (R)-4'-phosphopantothenic acid + CTP + L-cysteine → CMP + diphosphate + H+ + N-[(R)-4-phosphonopantothenoyl]-L-cysteine | cytoplasm | - | CAB2 | -
r_0906: phosphopantothenoylcysteine decarboxylase | H+ + N-[(R)-4-phosphonopantothenoyl]-L-cysteine → carbon dioxide + pantetheine 4'-phosphate | cytoplasm | - | CAB3 and SIS2 and VHS3 | -
r_0841: pantetheine-phosphate adenylyltransferase | ATP + H+ + pantetheine 4'-phosphate → 3'-dephospho-CoA + diphosphate | cytoplasm | - | CAB4 | -
r_1736: dephospho-CoA kinase | 3'-dephospho-CoA + ATP → ADP + coenzyme A + H+ | cytoplasm | - | CAB5 | -
r_0063: 3-methyl-2-oxobutanoate hydroxymethyltransferase | 3-methyl-2-oxobutanoate + 5,10-methylenetetrahydrofolate + H2O → 2-dehydropantoate + THF | cytoplasm | - | ECM31 | -
r_1997: panthetheine-phosphate adenylyltransferase | ATP + H+ + pantetheine 4'-phosphate → 3'-dephospho-CoA + diphosphate | cytoplasm | - | - | -

Genes: PAN5, ECM31, CAB4, CAB1, PAN6, CAB2, CAB3, SIS2, VHS3, CAB5